De Novo Triacylglycerol Biosynthesis TG(22:2(13Z,16Z)/24:1(15Z)/22:5(4Z,7Z,10Z,13Z,16Z)) (SMP0138190, PW139858)

Organism: Mus musculus
Category: Metabolite Pathway / Metabolic
Propagated by homology from PW025979

Reactions among these elements
1. Dihydroxyacetone phosphate + NADH => Glycerol 3-phosphate + NAD; enzyme: Glycerol-3-phosphate dehydrogenase [NAD(+)], cytoplasmic (Gpd1)
2. Docosadienoyl-CoA + Glycerol 3-phosphate => Coenzyme A + LysoPA(22:2(13Z,16Z)/0:0); enzyme: Glycerol-3-phosphate acyltransferase (Gpam)
3. LysoPA(22:2(13Z,16Z)/0:0) + Nervonoyl-CoA => Coenzyme A + PA(22:2(13Z,16Z)/24:1(15Z)); enzyme: 1-Acyl-sn-glycerol-3-phosphate acyltransferase (Agpat2)
4. PA(22:2(13Z,16Z)/24:1(15Z)) + Water => DG(22:2(13Z,16Z)/24:1(15Z)/0:0) + Phosphate; enzyme: Phosphatidate phosphatase (Lpin1)
5. DG(22:2(13Z,16Z)/24:1(15Z)/0:0) + Osbondoyl-CoA => TG(22:2(13Z,16Z)/24:1(15Z)/22:5(4Z,7Z,10Z,13Z,16Z)) + Coenzyme A; enzyme: Diacylglycerol O-acyltransferase

Proteins
Glycerol-3-phosphate dehydrogenase [NAD(+)], cytoplasmic (Gpd1, P13707); Glycerol-3-phosphate dehydrogenase [NAD(+)], cytoplasmic (Gpd1, Q5DTS5); Glycerol-3-phosphate acyltransferase; 1-acyl-sn-glycerol-3-phosphate acyltransferase

Genes in the diagram
Gpam, Agpat1, Lpin1, Dgat1

Metabolites
Coenzyme A; DG(22:2(13Z,16Z)/24:1(15Z)/0:0); Dihydroxyacetone phosphate; Docosadienoyl-CoA; Glycerol 3-phosphate; Hydrogen Ion; LysoPA(22:2(13Z,16Z)/0:0); NAD; NADH; Nervonoyl-CoA; Osbondoyl-CoA; PA(22:2(13Z,16Z)/24:1(15Z)); Phosphate; TG(22:2(13Z,16Z)/24:1(15Z)/22:5(4Z,7Z,10Z,13Z,16Z)); Water

Summary
A triglyceride (TG, triacylglycerol, TAG, or triacylglyceride) is an ester derived from glycerol and three fatty acids. Triglycerides are the main constituents of body fat in humans and other animals, as well as vegetable fat. They are also present in the blood to enable the bidirectional transference of adipose fat and blood glucose from the liver, and are a major component of human skin oils. (Wikipedia) De novo biosynthesis of triglycerides is also known as the phosphatidic acid pathway, and it is mainly associated with the liver and adipose tissue. All membrane-localized enzymes are coloured dark green in the image. First, dihydroxyacetone phosphate (or glycerone phosphate) from glycolysis is used by the cytosolic enzyme glycerol-3-phosphate dehydrogenase [NAD(+)] to synthesize sn-glycerol 3-phosphate. Second, the mitochondrial outer membrane enzyme glycerol-3-phosphate acyltransferase esterifies an acyl-group to the sn-1 position of sn-glycerol 3-phosphate to form 1-acyl-sn-glycerol 3-phosphate (lysophosphatidic acid or LPA). The next three steps are localized to the endoplasmic reticulum membrane. The enzyme 1-acyl-sn-glycerol-3-phosphate acyltransferase converts LPA into phosphatidic acid (1,2-diacyl-sn-glycerol 3-phosphate) by esterifying an acyl-group to the sn-2 position of the glycerol backbone. Next, magnesium-dependent phosphatidate phosphatase catalyzes the conversion of phosphatidic acid into diacylglycerol. Last, the enzyme diacylglycerol O-acyltransferase synthesizes triacylglycerol from diacylglycerol and a fatty acyl-CoA.

References
PMID 3027100, PMID 3755721, PMID 3015943, PMID 1721057, PMID 16682971, PMID 16141072, PMID 9299423, PMID 14656967, PMID 15367102, PMID 11792863, PMID 11138012, PMID 9789033